(aminomethyl)phosphonate degradation in Oryza sativa
Subsystem of Oryza_sativa_SEED_model (rtsantos3/RiceMM), a genome-scale metabolic model of Oryza sativa. It holds 5 reactions and 15 genes.
The model file names no subsystems; reactions are grouped by the subsystem or pathway that their identifiers have in BiGG, VMH, KEGG or MetaCyc, so a group may be only a fragment of its pathway.

1. diphosphate phosphohydrolase (rxn00001_c0), EC 3.6.1.1
   H2O + PPi ⇌ 2 Phosphate + H+  (cytosol_0)
   Genes: (LOC_Os02g52940.1 or LOC_Os10g26600.1 or LOC_Os02g47600.2 or LOC_Os04g59040.1 or LOC_Os01g74350.1 or LOC_Os05g02310.1 or LOC_Os01g64670.1 or LOC_Os05g36260.1) or (LOC_Os02g09150.1 or LOC_Os02g55890.1 or LOC_Os05g06480.1 or LOC_Os01g23580.1 or LOC_Os06g43660.1 or LOC_Os06g08080.1 or LOC_Os02g33490.1)

2. diphosphate phosphohydrolase d0 (rxn00001_d0), EC 3.6.1.1
   H2O + PPi ⇌ 2 Phosphate + H+  (stroma_0)
   Genes: LOC_Os02g52940.1 or LOC_Os10g26600.1 or LOC_Os04g59040.1 or LOC_Os02g47600.2 or LOC_Os05g02310.1 or LOC_Os01g74350.1 or LOC_Os01g64670.1 or LOC_Os05g36260.1

3. diphosphate phosphohydrolase g0 (rxn00001_g0), EC 3.6.1.1
   H2O + PPi ⇌ 2 Phosphate + H+  (Golgi_0)
   Genes: LOC_Os02g33490.1 or LOC_Os06g43660.1 or LOC_Os06g08080.1 or LOC_Os01g23580.1 or LOC_Os05g06480.1 or LOC_Os02g55890.1 or LOC_Os02g09150.1

4. diphosphate phosphohydrolase v0 (rxn00001_v0), EC 3.6.1.1
   H2O + PPi ⇌ 2 Phosphate + H+  (vacuole_0)
   Genes: LOC_Os01g23580.1 or LOC_Os02g55890.1 or LOC_Os05g06480.1 or LOC_Os02g09150.1 or LOC_Os02g33490.1 or LOC_Os06g43660.1 or LOC_Os06g08080.1

5. diphosphate phosphohydrolase w0 (rxn00001_w0), EC 3.6.1.1
   H2O + PPi ⇌ 2 Phosphate + H+  (cell_Wall_0)
   Genes: LOC_Os01g23580.1 or LOC_Os02g09150.1 or LOC_Os02g55890.1 or LOC_Os05g06480.1 or LOC_Os02g33490.1 or LOC_Os06g43660.1 or LOC_Os06g08080.1

Genes: LOC_Os02g52940.1, LOC_Os10g26600.1, LOC_Os02g47600.2, LOC_Os04g59040.1, LOC_Os01g74350.1, LOC_Os05g02310.1, LOC_Os01g64670.1, LOC_Os05g36260.1, LOC_Os02g09150.1, LOC_Os02g55890.1, LOC_Os05g06480.1, LOC_Os01g23580.1, LOC_Os06g43660.1, LOC_Os06g08080.1, LOC_Os02g33490.1